A KEGG organism pathway
Organism: Brachyspira hyodysenteriae JR80 (Prokaryotes > Bacteria > Spirochaetota > Brachyspira)
Projected from a reference pathway through KEGG orthologs, so not all of it need apply to this organism.
Only part of this genome's gene assignments is listed here.

Interactions and regulation (reference wiring, genes placed by orthology)
  Fe3+ is linked to JR80WH_000635 [afuA] (relation type not given).
  Molybdate is linked to modA (relation type not given).
  Lipoprotein is linked to JR80WH_002636 [lolC_E_F] (relation type not given).
  L-Arginine/L-Lysine/L-Histidine is linked to JR80WH_002366 [artP] (relation type not given).
  Lipopolysaccharide is linked to the complex of lptB + JR80WH_000225 [lptG] (relation type not given).
  D-Methionine is linked to the complex of JR80WH_001515 [metN] + JR80WH_001519 [metQ] (relation type not given).
  Oligopeptide is linked to the complex of JR80WH_002333 [oppD] + JR80WH_000517 [oppA]/JR80WH_000885 [oppA]/JR80WH_001574 [oppA] (relation type not given).
  Adenosine/Inosine/Uridine is linked to JR80WH_001316 [bmpA] (relation type not given).
  Zinc cation is linked to JR80WH_002499 [znuA] (relation type not given).
  Methyl beta-D-galactoside is linked to the complex of mglA + mglC (relation type not given).

Genes
  JR80WH_000635: ABC transporter substrate-binding protein [K02012]
  modA (JR80WH_000312): molybdate transport system substrate-binding protein [K02020]
  modA (JR80WH_001386): molybdate transport system substrate-binding protein [K02020]
  JR80WH_001515: methionine ABC transporter ATP-binding protein [K02071]
  JR80WH_001519: MetQ/NlpA family ABC transporter substrate-binding protein [K02073]
  lptB (JR80WH_000469): lipopolysaccharide export system ATP-binding protein [K06861; EC 7.5.2.5]
  JR80WH_001316: BMP family ABC transporter substrate-binding protein [K07335]
  JR80WH_002636: ABC transporter permease [K09808]
  JR80WH_002499: metal ABC transporter substrate-binding protein [K09815]
  mglC (JR80WH_002350): methyl-galactoside transport system permease protein [K10541]
  mglA (JR80WH_002351): methyl-galactoside transport system ATP-binding protein [K10542; EC 7.5.2.11]
  JR80WH_000225: LptF/LptG family permease [K11720]
  JR80WH_000517: peptide ABC transporter substrate-binding protein [K15580]
  JR80WH_000885: peptide ABC transporter substrate-binding protein [K15580]
  JR80WH_001574: peptide ABC transporter substrate-binding protein [K15580]
  JR80WH_002333: ABC transporter ATP-binding protein [K15583]
  JR80WH_002366: basic amino acid ABC transporter substrate-binding protein [K23059]

This pathway is ABC transporters - Brachyspira hyodysenteriae JR80.
KEGG pathway bhyj02010
Class: Environmental Information Processing > Membrane transport
